Cardiolipin Biosynthesis CL(10:0/a-17:0/i-17:0/18:0) (SMP0180009)

Organism: Homo sapiens
Category: Metabolic

Summary
Cardiolipin (CL) is an important component of the inner mitochondrial membrane where it constitutes about 20% of the total lipid composition. It is essential for the optimal function of numerous enzymes that are involved in mitochondrial energy metabolism (Wikipedia). Cardiolipin biosynthesis occurs mainly in the mitochondria, but there also exists an alternative synthesis route for CDP-diacylglycerol that takes place in the endoplasmic reticulum. This second route may supplement this pathway. All membrane-localized enzymes are coloured dark green in the image. First, dihydroxyacetone phosphate (or glycerone phosphate) from glycolysis is used by the cytosolic enzyme glycerol-3-phosphate dehydrogenase [NAD(+)] to synthesize sn-glycerol 3-phosphate. Second, the mitochondrial outer membrane enzyme glycerol-3-phosphate acyltransferase esterifies an acyl-group to the sn-1 position of sn-glycerol 3-phosphate to form 1-acyl-sn-glycerol 3-phosphate (lysophosphatidic acid or LPA). Third, the enzyme 1-acyl-sn-glycerol-3-phosphate acyltransferase converts LPA into phosphatidic acid (PA or 1,2-diacyl-sn-glycerol 3-phosphate) by esterifying an acyl-group to the sn-2 position of the glycerol backbone. PA is then transferred to the inner mitochondrial membrane to continue cardiolipin synthesis. Fourth, magnesium-dependent phosphatidate cytidylyltransferase catalyzes the conversion of PA into CDP-diacylglycerol. Fifth, CDP-diacylglycerol--glycerol-3-phosphate 3-phosphatidyltransferase synthesizes phosphatidylglycerophosphate (PGP). Sixth, phosphatidylglycerophosphatase and protein-tyrosine phosphatase dephosphorylates PGP to form phosphatidylglycerol (PG). Last, cardiolipin synthase catalyzes the synthesis of cardiolipin by transferring a phosphatidyl group from a second CDP-diacylglycerol to PG. It requires a divalent metal cation cofactor.

References
PMID 16678169, PMID 21173190, PMID 22409430, PMID 18238778, PMID 16460752, PMID 24549054, PMID 7772607, PMID 14702039, PMID 17974005